Mycolic acid biosynthesis - Mycobacteroides abscessus subsp. bolletii 50594
KEGG pathway mabb00074
Organism: Mycobacteroides abscessus subsp. bolletii 50594 (Prokaryotes > Bacteria > Actinomycetota > Mycobacteroides)
The steps and any description are KEGG's general ones. This genome's genes are matched to them by orthology.
Class: Metabolism > Lipid metabolism

[Meromycolic acid biosynthesis, initiation and elongation FAS II (KasA) (module M00885, complete in this genome)]
1. Acetyl-CoA => Malonyl-CoA. ATP + Acetyl-CoA + HCO3- <=> ADP + Orthophosphate + Malonyl-CoA (R00742, EC 6.4.1.2). Catalysed by acetyl-CoA/propionyl-CoA/long-chain acyl-CoA carboxylase, biotin carboxylase, biotin carboxyl carrier protein: MASS_3654; acetyl-CoA/propionyl-CoA carboxylase carboxyl transferase subunit: MASS_1863.
2. Malonyl-CoA + Acyl-carrier protein => Malonyl-[acyl-carrier protein]. Malonyl-CoA + Acyl-carrier protein <=> CoA + Malonyl-[acyl-carrier protein] (R01626, EC 2.3.1.39, 2.3.1.-). Catalysed by [acyl-carrier-protein] S-malonyltransferase: MASS_1866, MASS_2019; fatty acid synthase, bacteria type: MASS_1505.
3. Long-chain acyl-CoA + Malonyl-[acyl-carrier protein] => Long-chain 3-oxoacyl-[acyl-carrier protein]. Long-chain acyl-CoA + Malonyl-[acyl-carrier protein] <=> Long-chain 3-oxoacyl-[acyl-carrier protein] + CoA + CO2 (R13257, EC 2.3.1.301). Catalysed by mycobacterial beta-ketoacyl-[acyl-carrier protein] synthase III: MASS_1137.
4. From the product of step 2: Long-chain acyl-[acyl-carrier protein] + Malonyl-[acyl-carrier protein] => Long-chain 3-oxoacyl-[acyl-carrier protein]. Long-chain acyl-[acyl-carrier protein] + Malonyl-[acyl-carrier protein] <=> Long-chain 3-oxoacyl-[acyl-carrier protein] + CO2 + Acyl-carrier protein (R13258, EC 2.3.1.293). Catalysed by meromycolic acid 3-oxoacyl-[acyl-carrier protein] synthase I: MASS_1864, MASS_4635.
5. Long-chain 3-oxoacyl-[acyl-carrier protein] => Long-chain (3R)-3-hydroxyacyl-[acyl-carrier protein]. Long-chain (3R)-3-hydroxyacyl-[acyl-carrier protein] + NADP+ <=> Long-chain 3-oxoacyl-[acyl-carrier protein] + NADPH + H+ (R13259, EC 1.1.1.-). Catalysed by meromycolic acid 3-oxoacyl-[acyl-carrier protein] reductase: MASS_2669.
6. Long-chain (3R)-3-hydroxyacyl-[acyl-carrier protein] => Long-chain trans-2-enoyl-[acyl-carrier protein]. Long-chain (3R)-3-hydroxyacyl-[acyl-carrier protein] <=> Long-chain trans-2-enoyl-[acyl-carrier protein] + H2O (R13260, EC 4.2.1.-). Catalysed by meromycolic acid (3R)-3-hydroxyacyl-[acyl-carrier protein] dehydratase HadA: MASS_3911; meromycolic acid (3R)-3-hydroxyacyl-[acyl-carrier protein] dehydratase HadB: MASS_3910; meromycolic acid (3R)-3-hydroxyacyl-[acyl-carrier protein] dehydratase HadAB: MASS_4852.
7. Long-chain trans-2-enoyl-[acyl-carrier protein] => Long-chain acyl-[acyl-carrier protein]. Long-chain acyl-[acyl-carrier protein] + NAD+ <=> Long-chain trans-2-enoyl-[acyl-carrier protein] + NADH + H+ (R13261, EC 1.3.1.118). Catalysed by meromycolic acid enoyl-[acyl-carrier protein] reductase: MASS_2668.
8. From the product of step 2: Very-long-chain acyl-[acyl-carrier protein] + Malonyl-[acyl-carrier protein] => Very-long-chain 3-oxoacyl-[acyl-carrier protein]. Very-long-chain acyl-[acyl-carrier protein] + Malonyl-[acyl-carrier protein] <=> Very-long-chain 3-oxoacyl-[acyl-carrier protein] + CO2 + Acyl-carrier protein (R13262, EC 2.3.1.293). Catalysed by meromycolic acid 3-oxoacyl-[acyl-carrier protein] synthase I: MASS_1864, MASS_4635.
9. Very-long-chain 3-oxoacyl-[acyl-carrier protein] => Very-long-chain (3R)-3-hydroxyacyl-[acyl-carrier protein]. Very-long-chain (3R)-3-hydroxyacyl-[acyl-carrier protein] + NADP+ <=> Very-long-chain 3-oxoacyl-[acyl-carrier protein] + NADPH + H+ (R13263, EC 1.1.1.-). Catalysed by meromycolic acid 3-oxoacyl-[acyl-carrier protein] reductase: MASS_2669.
10. Very-long-chain (3R)-3-hydroxyacyl-[acyl-carrier protein] => Very-long-chain trans-2-enoyl-[acyl-carrier protein]. Very-long-chain (3R)-3-hydroxyacyl-[acyl-carrier protein] <=> Very-long-chain trans-2-enoyl-[acyl-carrier protein] + H2O (R13264, EC 4.2.1.-). Catalysed by meromycolic acid (3R)-3-hydroxyacyl-[acyl-carrier protein] dehydratase HadA: MASS_3911; meromycolic acid (3R)-3-hydroxyacyl-[acyl-carrier protein] dehydratase HadB: MASS_3910; meromycolic acid (3R)-3-hydroxyacyl-[acyl-carrier protein] dehydratase HadAB: MASS_4852.
11. Very-long-chain trans-2-enoyl-[acyl-carrier protein] => Very-long-chain acyl-[acyl-carrier protein]. Very-long-chain acyl-[acyl-carrier protein] + NAD+ <=> Very-long-chain trans-2-enoyl-[acyl-carrier protein] + NADH + H+ (R13265, EC 1.3.1.118). Catalysed by meromycolic acid enoyl-[acyl-carrier protein] reductase: MASS_2668.
12. From the product of step 2: Ultra-long-chain mono-unsaturated acyl-[acyl-carrier protein] + Malonyl-[acyl-carrier protein] => Ultra-long-chain mono-unsaturated 3-oxo-fatty acyl-[acyl-carrier protein]. Ultra-long-chain mono-unsaturated acyl-[acyl-carrier protein] + Malonyl-[acyl-carrier protein] <=> Ultra-long-chain mono-unsaturated 3-oxo-fatty acyl-[acyl-carrier protein] + CO2 + Acyl-carrier protein (R13266, EC 2.3.1.293). Catalysed by meromycolic acid 3-oxoacyl-[acyl-carrier protein] synthase I: MASS_1864, MASS_4635.
13. Ultra-long-chain mono-unsaturated 3-oxo-fatty acyl-[acyl-carrier protein] => Ultra-long-chain mono-unsaturated (3R)-3-hydroxyacyl-[acyl-carrier protein]. Ultra-long-chain mono-unsaturated (3R)-3-hydroxyacyl-[acyl-carrier protein] + NADP+ <=> Ultra-long-chain mono-unsaturated 3-oxo-fatty acyl-[acyl-carrier protein] + NADPH + H+ (R13267, EC 1.1.1.-). Catalysed by meromycolic acid 3-oxoacyl-[acyl-carrier protein] reductase: MASS_2669.
14. Ultra-long-chain mono-unsaturated (3R)-3-hydroxyacyl-[acyl-carrier protein] => Ultra-long-chain mono-unsaturated trans-2-enoyl-[acyl-carrier protein]. Ultra-long-chain mono-unsaturated (3R)-3-hydroxyacyl-[acyl-carrier protein] <=> Ultra-long-chain mono-unsaturated trans-2-enoyl-[acyl-carrier protein] + H2O (R13268, EC 4.2.1.-). Catalysed by meromycolic acid (3R)-3-hydroxyacyl-[acyl-carrier protein] dehydratase HadA: MASS_3911; meromycolic acid (3R)-3-hydroxyacyl-[acyl-carrier protein] dehydratase HadB: MASS_3910; meromycolic acid (3R)-3-hydroxyacyl-[acyl-carrier protein] dehydratase HadAB: MASS_4852.
15. Ultra-long-chain mono-unsaturated trans-2-enoyl-[acyl-carrier protein] => Ultra-long-chain mono-unsaturated acyl-[acyl-carrier protein]. Ultra-long-chain mono-unsaturated acyl-[acyl-carrier protein] + NAD+ <=> Ultra-long-chain mono-unsaturated trans-2-enoyl-[acyl-carrier protein] + NADH + H+ (R13269, EC 1.3.1.118). Catalysed by meromycolic acid enoyl-[acyl-carrier protein] reductase: MASS_2668.

[Mycolic acid biosynthesis, meromycolic acid + alpha-carboxyacyl-CoA + trehalose => TMM => TDM/mAGP/GMM (module M00887, complete in this genome)]
1. Very-long-chain acyl-CoA => Very-long-chain alpha-carboxyacyl-CoA. ATP + Very-long-chain acyl-CoA + HCO3- <=> ADP + Orthophosphate + Very-long-chain alpha-carboxyacyl-CoA (R13256, EC 6.4.1.-). Catalysed by acetyl-CoA/propionyl-CoA/long-chain acyl-CoA carboxylase, biotin carboxylase, biotin carboxyl carrier protein: MASS_3654; long-chain acyl-CoA carboxylase carboxyl transferase subunit: MASS_0179; propionyl-CoA/long-chain acyl-CoA carboxylase carboxyl transferase subunit: MASS_3638; acyl-CoA carboxylase epsilon subunit: MASS_3639.
2. New starting compound: Meromycolic acid => Meromycoloyl-[acp Pks13]. ATP + Meromycolic acid + Acyl-carrier protein <=> AMP + Diphosphate + Meromycoloyl-[acp Pks13] (R13274, EC 6.2.1.-). Catalysed by fatty acyl-AMP ligase FadD32: MASS_0177.
3. Meromycoloyl-[acp Pks13] + Very-long-chain alpha-carboxyacyl-CoA + alpha,alpha-Trehalose => Trehalose mycolic-beta-ketoester. Meromycoloyl-[acp] + Very-long-chain alpha-carboxyacyl-CoA + alpha,alpha-Trehalose <=> Trehalose mycolic-beta-ketoester + CoA + CO2 + Acyl-carrier protein (R13275). Catalysed by polyketide synthase 13: MASS_0178.
4. Trehalose mycolic-beta-ketoester => Trehalose monomycolate. Trehalose monomycolate + NADP+ <=> Trehalose mycolic-beta-ketoester + NADPH + H+ (R13276). Catalysed by mycolic acid reductase: MASS_1632.
5. Trehalose monomycolate => Trehalose dimycolate. 2 Trehalose monomycolate <=> alpha,alpha-Trehalose + Trehalose dimycolate (R13277, EC 2.3.1.122). Catalysed by diacylglycerol O-acyltransferase / trehalose O-mycolyltransferase / mycolyltransferase Ag85: MASS_0173, MASS_0174, MASS_0175, MASS_1675.
6. From the product of step 4: Trehalose monomycolate => mAGP. Trehalose monomycolate + AGP <=> alpha,alpha-Trehalose + mAGP (R13278, EC 2.3.1.-). Catalysed by diacylglycerol O-acyltransferase / trehalose O-mycolyltransferase / mycolyltransferase Ag85: MASS_0173, MASS_0174, MASS_0175, MASS_1675.
7. From the product of step 4: Trehalose monomycolate + D-Glucose => Glucose monomycolate. Trehalose monomycolate + D-Glucose <=> alpha,alpha-Trehalose + Glucose monomycolate (R13280, EC 2.3.1.-). Catalysed by diacylglycerol O-acyltransferase / trehalose O-mycolyltransferase / mycolyltransferase Ag85: MASS_0173, MASS_0174, MASS_0175, MASS_1675.

[Meromycolic acid biosynthesis, initiation and elongation FAS II (KasA and KasB) (module M00886, partly present)]
1. Acetyl-CoA => Malonyl-CoA. Reaction R00742 (MASS_3654, MASS_1863), as in step 1 of module M00885.
2. Malonyl-CoA + Acyl-carrier protein => Malonyl-[acyl-carrier protein]. Reaction R01626 (MASS_1866, MASS_2019, MASS_1505), as in step 2 of module M00885.
3. Long-chain acyl-CoA + Malonyl-[acyl-carrier protein] => Long-chain 3-oxoacyl-[acyl-carrier protein]. Reaction R13257 (MASS_1137), as in step 3 of module M00885.
4. From the product of step 2: Long-chain acyl-[acyl-carrier protein] + Malonyl-[acyl-carrier protein] => Long-chain 3-oxoacyl-[acyl-carrier protein]. Reaction R13258 (MASS_1864, MASS_4635), as in step 4 of module M00885.
5. Long-chain 3-oxoacyl-[acyl-carrier protein] => Long-chain (3R)-3-hydroxyacyl-[acyl-carrier protein]. Reaction R13259 (MASS_2669), as in step 5 of module M00885.
6. Long-chain (3R)-3-hydroxyacyl-[acyl-carrier protein] => Long-chain trans-2-enoyl-[acyl-carrier protein]. Reaction R13260 (MASS_3911, MASS_3910, MASS_4852), as in step 6 of module M00885.
7. Long-chain trans-2-enoyl-[acyl-carrier protein] => Long-chain acyl-[acyl-carrier protein]. Reaction R13261 (MASS_2668), as in step 7 of module M00885.
8. From the product of step 2: Very-long-chain acyl-[acyl-carrier protein] + Malonyl-[acyl-carrier protein] => Very-long-chain 3-oxoacyl-[acyl-carrier protein]. Reaction R13262 (MASS_1864, MASS_4635), as in step 8 of module M00885.
9. Very-long-chain 3-oxoacyl-[acyl-carrier protein] => Very-long-chain (3R)-3-hydroxyacyl-[acyl-carrier protein]. Reaction R13263 (MASS_2669), as in step 9 of module M00885.
10. Very-long-chain (3R)-3-hydroxyacyl-[acyl-carrier protein] => Very-long-chain trans-2-enoyl-[acyl-carrier protein]. Reaction R13264 (MASS_3911, MASS_3910, MASS_4852), as in step 10 of module M00885.
11. Very-long-chain trans-2-enoyl-[acyl-carrier protein] => Very-long-chain acyl-[acyl-carrier protein]. Reaction R13265 (MASS_2668), as in step 11 of module M00885.
12. From the product of step 2: Ultra-long-chain mono-unsaturated acyl-[acyl-carrier protein] + Malonyl-[acyl-carrier protein] => Ultra-long-chain mono-unsaturated 3-oxo-fatty acyl-[acyl-carrier protein]. Reaction R13266 (MASS_1864, MASS_4635), as in step 12 of module M00885.
13. Ultra-long-chain mono-unsaturated 3-oxo-fatty acyl-[acyl-carrier protein] => Ultra-long-chain mono-unsaturated (3R)-3-hydroxyacyl-[acyl-carrier protein]. Reaction R13267 (MASS_2669), as in step 13 of module M00885.
14. Ultra-long-chain mono-unsaturated (3R)-3-hydroxyacyl-[acyl-carrier protein] => Ultra-long-chain mono-unsaturated trans-2-enoyl-[acyl-carrier protein]. Reaction R13268 (MASS_3911, MASS_3910, MASS_4852), as in step 14 of module M00885.
15. Ultra-long-chain mono-unsaturated trans-2-enoyl-[acyl-carrier protein] => Ultra-long-chain mono-unsaturated acyl-[acyl-carrier protein]. Reaction R13269 (MASS_2668), as in step 15 of module M00885.
16. From the product of step 2: Ultra-long-chain di-unsaturated acyl-[acyl-carrier protein] + Malonyl-[acyl-carrier protein] => Ultra-long-chain di-unsaturated 3-oxo-fatty acyl-[acyl-carrier protein]. Reaction R13270. No gene is listed for this step.
17. Ultra-long-chain di-unsaturated 3-oxo-fatty acyl-[acyl-carrier protein] => Ultra-long-chain di-unsaturated (3R)-3-hydroxyacyl-[acyl-carrier protein]. Ultra-long-chain di-unsaturated (3R)-3-hydroxyacyl-[acyl-carrier protein] + NADP+ <=> Ultra-long-chain di-unsaturated 3-oxo-fatty acyl-[acyl-carrier protein] + NADPH + H+ (R13271, EC 1.1.1.-). Catalysed by meromycolic acid 3-oxoacyl-[acyl-carrier protein] reductase: MASS_2669.
18. Ultra-long-chain di-unsaturated (3R)-3-hydroxyacyl-[acyl-carrier protein] => Ultra-long-chain di-unsaturated trans-2-enoyl-[acyl-carrier protein]. Ultra-long-chain di-unsaturated (3R)-3-hydroxyacyl-[acyl-carrier protein] <=> Ultra-long-chain di-unsaturated trans-2-enoyl-[acyl-carrier protein] + H2O (R13272, EC 4.2.1.-). Catalysed by meromycolic acid (3R)-3-hydroxyacyl-[acyl-carrier protein] dehydratase HadB: MASS_3910; meromycolic acid (3R)-3-hydroxyacyl-[acyl-carrier protein] dehydratase HadC: MASS_3909; meromycolic acid (3R)-3-hydroxyacyl-[acyl-carrier protein] dehydratase HadD: MASS_4008.
19. Ultra-long-chain di-unsaturated trans-2-enoyl-[acyl-carrier protein] => Ultra-long-chain di-unsaturated acyl-[acyl-carrier protein]. Ultra-long-chain di-unsaturated acyl-[acyl-carrier protein] + NAD+ <=> Ultra-long-chain di-unsaturated trans-2-enoyl-[acyl-carrier protein] + NADH + H+ (R13273, EC 1.3.1.118). Catalysed by meromycolic acid enoyl-[acyl-carrier protein] reductase: MASS_2668.

[Further reactions]
- Trehalose dimycolate => Mycolic acid. Trehalose dimycolate + H2O <=> Mycolic acid + Trehalose monomycolate (R13279). Catalysed by trehalose dimycolate hydrolase: MASS_3776.
- Apo-[acyl-carrier protein] => Acyl-carrier protein. CoA + Apo-[acyl-carrier protein] <=> Adenosine 3',5'-bisphosphate + Acyl-carrier protein (R01625, EC 2.7.8.7). Catalysed by holo-[acyl-carrier protein] synthase: acpS (MASS_1506); enterobactin synthetase component D / holo-[acyl-carrier protein] synthase: MASS_3057.

[Other genes on the map]
- MASS_1784: hypothetical protein [K02078]
- acpP (MASS_1865): acyl carrier protein [K02078]
- MASS_4699: hypothetical protein [K02078]
- MASS_0723: fatty acid desaturase [K03921; EC 1.14.19.2, 1.14.19.11, 1.14.19.26]
- MASS_2084: acyl-[acyl-carrier protein] desaturase [K03921; EC 1.14.19.2, 1.14.19.11, 1.14.19.26]
- MASS_2476: stearoyl-CoA 9-desaturase [K03921; EC 1.14.19.2, 1.14.19.11, 1.14.19.26]
- MASS_3294: stearoyl-CoA 9-desaturase [K03921; EC 1.14.19.2, 1.14.19.11, 1.14.19.26]
- MASS_4439: acyl-[acyl-carrier-protein] desaturase DesA1 [K03921; EC 1.14.19.2, 1.14.19.11, 1.14.19.26]
- MASS_1235: putative acyl-[acyl-carrier-protein] desaturase DesA2 [K03922; EC 1.14.19.2, 1.14.19.-]
- MASS_4098: mycolic acid synthase UmaA1 [K26590; EC 2.1.1.-]

[Modules complete in this genome]
- Mycolic acid biosynthesis, meromycolic acid + alpha-carboxyacyl-CoA + trehalose => TMM => TDM/mAGP/GMM (M00887)
- Meromycolic acid biosynthesis, initiation and elongation FAS II (KasA) (M00885)
